A KEGG organism pathway
Organism: Burkholderia mallei 23344 (Prokaryotes > Bacteria > Betaproteobacteria > Burkholderia)
Projected from a reference pathway through KEGG orthologs, so not all of it need apply to this organism.

## Reaction sequence 1
(1) Oxaloacetate + Propanoyl-CoA <=> 2-Methylcitrate. 2-Methylcitrate + CoA <=> Propanoyl-CoA + Oxaloacetate + H2O (R00931, EC 2.3.3.5). Catalysed by 2-methylcitrate synthase: DM55_3914.
(2) 2-Methylcitrate => 2-Methyl-trans-aconitate. 2-Methylcitrate <=> 2-Methyl-trans-aconitate + H2O (R11263, EC 4.2.1.117). Catalysed by 2-methylcitrate dehydratase (2-methyl-trans-aconitate forming): acnD (DM55_3915).
(3) 2-Methyl-trans-aconitate <=> (Z)-But-2-ene-1,2,3-tricarboxylate (R11264, EC 5.3.3.-). Catalysed by 2-methylaconitate isomerase: prpF (DM55_3916).
  Alternative to steps 2-3: 2-Methylcitrate => (Z)-But-2-ene-1,2,3-tricarboxylate. 2-Methylcitrate <=> (Z)-But-2-ene-1,2,3-tricarboxylate + H2O (R04424, EC 4.2.1.79). Catalysed by 2-methylcitrate dehydratase: prpD (DM55_3329), DM55_3838.
(4) (Z)-But-2-ene-1,2,3-tricarboxylate <=> (2S,3R)-3-Hydroxybutane-1,2,3-tricarboxylate. (2S,3R)-3-Hydroxybutane-1,2,3-tricarboxylate <=> (Z)-But-2-ene-1,2,3-tricarboxylate + H2O (R04425, EC 4.2.1.99). Catalysed by aconitate hydratase A / 2-methylisocitrate dehydratase: acnA (DM55_3330).
(5) (2S,3R)-3-Hydroxybutane-1,2,3-tricarboxylate <=> Succinate. (2S,3R)-3-Hydroxybutane-1,2,3-tricarboxylate <=> Pyruvate + Succinate (R00409, EC 4.1.3.30). Catalysed by isocitrate/methylisocitrate lyase: aceA (DM55_237); methylisocitrate lyase: prpB (DM55_3913).
(6) Succinate => Fumarate. Quinone + Succinate <=> Hydroquinone + Fumarate (R02164, EC 1.3.5.1). Catalysed by succinate dehydrogenase flavoprotein subunit: sdhA (DM55_3322); succinate dehydrogenase iron-sulfur subunit: DM55_3321, DM55_3798; succinate dehydrogenase cytochrome b subunit: sdhC (DM55_3324); succinate dehydrogenase membrane anchor subunit: sdhD (DM55_3323).
(7) Fumarate => (S)-Malate. (S)-Malate <=> Fumarate + H2O (R01082, EC 4.2.1.2). Catalysed by fumarate hydratase, class I: DM55_3985; fumarate hydratase, class II: fumC (DM55_1887).
(8) (S)-Malate => Oxaloacetate. (S)-Malate + NAD+ <=> Oxaloacetate + NADH + H+ (R00342, EC 1.1.1.37). Catalysed by malate dehydrogenase: mdh (DM55_3326).

## Further reactions
  Propenoyl-CoA <=> 3-Hydroxypropionyl-CoA. 3-Hydroxypropionyl-CoA <=> Propenoyl-CoA + H2O (R03045, EC 4.2.1.17). Catalysed by enoyl-CoA hydratase: DM55_4125; 3-hydroxyacyl-CoA dehydrogenase / enoyl-CoA hydratase / 3-hydroxybutyryl-CoA epimerase: DM55_1174.
  3-Oxopropanoate => Acetyl-CoA. 3-Oxopropanoate + CoA + NAD+ <=> Acetyl-CoA + CO2 + NADH + H+ (R00705, EC 1.2.1.18, 1.2.1.27). Catalysed by malonate-semialdehyde dehydrogenase (acetylating) / methylmalonate-semialdehyde dehydrogenase: mmsA (DM55_4451), mmsA (DM55_967).
  3-Oxopropanoate => Acetyl-CoA. 3-Oxopropanoate + CoA + NADP+ <=> Acetyl-CoA + CO2 + NADPH + H+ (R00706, EC 1.2.1.18). Catalysed by malonate-semialdehyde dehydrogenase (acetylating) / methylmalonate-semialdehyde dehydrogenase: mmsA.
  Propanoyl-CoA <=> Propionyladenylate. Propionyladenylate + CoA <=> AMP + Propanoyl-CoA (R00926, EC 6.2.1.1). Catalysed by acetyl-CoA synthetase: DM55_2777, acs (DM55_3989).
  Propionyladenylate <=> Propanoate. ATP + Propanoate <=> Diphosphate + Propionyladenylate (R01354, EC 6.2.1.1). Catalysed by acetyl-CoA synthetase: DM55_2777, acs.
  Propanoyl phosphate <=> Propanoyl-CoA. Propanoyl-CoA + Orthophosphate <=> Propanoyl phosphate + CoA (R00921, EC 2.3.1.8). Catalysed by phosphate acetyltransferase: DM55_3590.
  Thiamin diphosphate + 2-Oxobutanoate => 2-(alpha-Hydroxypropyl)thiamine diphosphate. 2-Oxobutanoate + Thiamin diphosphate <=> 2-(alpha-Hydroxypropyl)thiamine diphosphate + CO2 (R10996, EC 1.2.4.4). Catalysed by 2-oxoisovalerate dehydrogenase E1 component subunit alpha: bkdA1 (DM55_3786); 2-oxoisovalerate dehydrogenase E1 component subunit beta: bkdA2 (DM55_3787).
  2-(alpha-Hydroxypropyl)thiamine diphosphate + Enzyme N6-(lipoyl)lysine <=> Enzyme N6-(S-propyldihydrolipoyl)lysine + Thiamin diphosphate (R10997, EC 1.2.4.4). Catalysed by 2-oxoisovalerate dehydrogenase E1 component subunit alpha: bkdA1; 2-oxoisovalerate dehydrogenase E1 component subunit beta: bkdA2.
  Enzyme N6-(S-propyldihydrolipoyl)lysine => Enzyme N6-(dihydrolipoyl)lysine + Propanoyl-CoA. Propanoyl-CoA + Enzyme N6-(dihydrolipoyl)lysine <=> CoA + Enzyme N6-(S-propyldihydrolipoyl)lysine (R10998, EC 2.3.1.168). Catalysed by 2-oxoisovalerate dehydrogenase E2 component (dihydrolipoyl transacylase): bkdB (DM55_3788).
  Enzyme N6-(dihydrolipoyl)lysine => Enzyme N6-(lipoyl)lysine. Enzyme N6-(dihydrolipoyl)lysine + NAD+ <=> Enzyme N6-(lipoyl)lysine + NADH + H+ (R07618, EC 1.8.1.4). Catalysed by dihydrolipoyl dehydrogenase: lpdA (DM55_2235), lpdA (DM55_3094), lpdA (DM55_3789).
  Propanoate <=> Propanoyl phosphate. ATP + Propanoate <=> ADP + Propanoyl phosphate (R01353, EC 2.7.2.1). Catalysed by acetate kinase: ackA (DM55_3591).
  3-Oxopropanoate <=> beta-Alanine. L-Alanine + 3-Oxopropanoate <=> Pyruvate + beta-Alanine (R00907, EC 2.6.1.18). Catalysed by beta-alanine--pyruvate transaminase: DM55_2289, DM55_4450.
  Acetyl-CoA => Malonyl-CoA. ATP + Acetyl-CoA + HCO3- <=> ADP + Orthophosphate + Malonyl-CoA (R00742, EC 6.4.1.2). Catalysed by acetyl-CoA carboxylase, biotin carboxylase subunit: accC (DM55_3902), accC (DM55_694); acetyl-CoA carboxylase carboxyl transferase subunit alpha: accA (DM55_297); acetyl-CoA carboxylase carboxyl transferase subunit beta: accD (DM55_3295); acetyl-CoA carboxylase biotin carboxyl carrier protein: DM55_3903, accB (DM55_693).
  (S)-Methylmalonate semialdehyde => Propanoyl-CoA. (S)-Methylmalonate semialdehyde + CoA + NAD+ <=> Propanoyl-CoA + CO2 + NADH + H+ (R00935, EC 1.2.1.27). Catalysed by malonate-semialdehyde dehydrogenase (acetylating) / methylmalonate-semialdehyde dehydrogenase: mmsA.
  Succinate <=> Succinyl-CoA. ATP + Succinate + CoA <=> ADP + Orthophosphate + Succinyl-CoA (R00405, EC 6.2.1.5). Catalysed by succinyl-CoA synthetase alpha subunit: sucD (DM55_1668); succinyl-CoA synthetase beta subunit: sucC (DM55_1669).
  Glycerone phosphate => Methylglyoxal. Glycerone phosphate <=> Methylglyoxal + Orthophosphate (R01016, EC 4.2.3.3). Catalysed by methylglyoxal synthase: mgsA (DM55_2557).
  Methylglyoxal => Hydroxyacetone. Methylglyoxal + NADPH + H+ <=> Hydroxyacetone + NADP+ (R02528, EC 1.1.1.-). Catalysed by NADP-dependent alcohol dehydrogenase: DM55_4558.

Name of this pathway: Propanoate metabolism - Burkholderia mallei 23344
KEGG pathway bmal00640
Class: Metabolism > Carbohydrate metabolism

## Modules complete in this genome
  Methylcitrate cycle (M00982)
